Catabacter (bioasp/seed2lp): Energy Metabolism
Organism: Christensenella hongkongensis
7 reactions and 9 genes.
The model file names no subsystems; reactions are grouped by the subsystem or pathway that their identifiers have in BiGG, VMH, KEGG or MetaCyc, so a group may be only a fragment of its pathway.

1. Quinon:iron(III) oxidoreductase (FERIRDe)
   2 Fe3+ [extracellular space] + Ubiquinol [cytosol] → 2 Fe2+ [extracellular space] + 2 H+ [extracellular space] + Ubiquinone [cytosol]

2. NADH dehydrogenase (NADHDH)
   3 H+ [cytosol] + NADH [cytosol] + Ubiquinone [cytosol] → NAD+ [cytosol] + 2 H+ [extracellular space] + Ubiquinol [cytosol]
   Genes: WP_046442984.1 or WP_046444475.1

3. Succinate dehydrogenase cytochrome b (SUCD3)
   FADH2 + Ubiquinone → FAD + Ubiquinol  (cytosol)
   Genes: WP_046444890.1

4. Ferredoxin NADH linked hydrogenase (HYDFDN)
   3 H+ + NADH + Ferredoxin (reduced form 4:2) → 2 H2 + NAD+ + Ferredoxin (oxidized form 4:2)  (cytosol)
   Genes: (WP_046442983.1 and WP_046442984.1 and WP_046442986.1) or (WP_046444475.1 and WP_046444476.1 and WP_046444477.1)

5. Ferredoxin NADPH linked hydrogenase (HYDFDN2r)
   2 H2 + NADP+ + Ferredoxin (oxidized form 4:2) ⇌ 3 H+ + NADPH + Ferredoxin (reduced form 4:2)  (cytosol)
   Genes: WP_046442983.1 and WP_046442984.1 and WP_046442986.1

6. Rubredoxin oxidoreductase (RDXR)
   NADH + 2 Rubredoxin oxidized → H+ + NAD+ + 2 Rubredoxin reduced  (cytosol)
   Genes: WP_046443212.1 and WP_059109614.1

7. Rubredoxin oxygen reductase (ROO)
   4 H+ + O2 + 4 Rubredoxin reduced → 2 H2O + 4 Rubredoxin oxidized  (cytosol)